Cardiolipin Biosynthesis CL(12:0/i-12:0/i-14:0/i-19:0) (PW269179)

Organism: Mus musculus
Category: Metabolic
Propagated by homology from PW194689

Summary:
Cardiolipin (CL) is an important component of the inner mitochondrial membrane where it constitutes about 20% of the total lipid composition. It is essential for the optimal function of numerous enzymes that are involved in mitochondrial energy metabolism (Wikipedia). Cardiolipin biosynthesis occurs mainly in the mitochondria, but there also exists an alternative synthesis route for CDP-diacylglycerol that takes place in the endoplasmic reticulum. This second route may supplement this pathway. All membrane-localized enzymes are coloured dark green in the image. First, dihydroxyacetone phosphate (or glycerone phosphate) from glycolysis is used by the cytosolic enzyme glycerol-3-phosphate dehydrogenase [NAD(+)] to synthesize sn-glycerol 3-phosphate. Second, the mitochondrial outer membrane enzyme glycerol-3-phosphate acyltransferase esterifies an acyl-group to the sn-1 position of sn-glycerol 3-phosphate to form 1-acyl-sn-glycerol 3-phosphate (lysophosphatidic acid or LPA). Third, the enzyme 1-acyl-sn-glycerol-3-phosphate acyltransferase converts LPA into phosphatidic acid (PA or 1,2-diacyl-sn-glycerol 3-phosphate) by esterifying an acyl-group to the sn-2 position of the glycerol backbone. PA is then transferred to the inner mitochondrial membrane to continue cardiolipin synthesis. Fourth, magnesium-dependent phosphatidate cytidylyltransferase catalyzes the conversion of PA into CDP-diacylglycerol. Fifth, CDP-diacylglycerol--glycerol-3-phosphate 3-phosphatidyltransferase synthesizes phosphatidylglycerophosphate (PGP). Sixth, phosphatidylglycerophosphatase and protein-tyrosine phosphatase dephosphorylates PGP to form phosphatidylglycerol (PG). Last, cardiolipin synthase catalyzes the synthesis of cardiolipin by transferring a phosphatidyl group from a second CDP-diacylglycerol to PG. It requires a divalent metal cation cofactor.

Proteins:
Glycerol-3-phosphate dehydrogenase [NAD(+)], cytoplasmic (Gpd1, P13707); Glycerol-3-phosphate dehydrogenase [NAD(+)], cytoplasmic (Gpd1, Q5DTS5); 1-Acyl-sn-glycerol-3-phosphate acyltransferase epsilon (Agpat5, Q9D1E8); 1-acyl-sn-glycerol-3-phosphate acyltransferase epsilon (Agpat5, Q8CGN6); Phosphatidate cytidylyltransferase 2 (Cds2, Q99L43); Phosphatidate cytidylyltransferase 2 (Cds2, Q6NSU1); CDP-diacylglycerol--glycerol-3-phosphate 3-phosphatidyltransferase, mitochondrial (Pgs1, Q8BHF7); CDP-diacylglycerol--glycerol-3-phosphate 3-phosphatidyltransferase, mitochondrial (Pgs1, Q8R4R7); Phosphatidylglycerophosphatase and protein-tyrosine phosphatase 1 (Ptpmt1, Q66GT5); Phosphatidylglycerophosphatase and protein-tyrosine phosphatase 1 (Ptpmt1, Q9D622); Glycerol-3-phosphate acyltransferase; Cardiolipin synthase

Genes in the diagram:
Gpam, Crls1

Metabolites:
CDP-DG(i-14:0/i-19:0); Coenzyme A; Cytidine monophosphate; Cytidine triphosphate; Dihydroxyacetone phosphate; Glycerol 3-phosphate; Hydrogen Ion; Isododecanoyl-CoA; Lauroyl-CoA; LysoPA(12:0/0:0); NAD; NADH; PG(16:0/16:0); Phosphate; Pyrophosphate; Water

Reactions among these elements:
1. Dihydroxyacetone phosphate + NADH => Glycerol 3-phosphate + NAD; enzyme: Glycerol-3-phosphate dehydrogenase [NAD(+)], cytoplasmic (Gpd1)
2. Lauroyl-CoA + Glycerol 3-phosphate => Coenzyme A + LysoPA(12:0/0:0); enzyme: Glycerol-3-phosphate acyltransferase (Gpam), glycerol-3-phosphate acyltransferase